JX_bin_6_pep (JianfengLiu1/Biohydrogen_GEMs_iMeta): Methionine Metabolism
Organism: an organism or community that the file does not name
14 reactions and 9 genes.
The model file names no subsystems; reactions are grouped by the subsystem or pathway that their identifiers have in BiGG, VMH, KEGG or MetaCyc, so a group may be only a fragment of its pathway.

reaction | equation | compartment | EC | gene rule | PMID
Metb1 (rev) | O Acetyl L homoserine + L-Cysteine <-> Acetate + L-Cystathionine + H+ | cytosol | 2.5.1.48 | - | -
Cystathionine b-lyase | L-Cystathionine + H2O -> L-Homocysteine + Ammonium + Pyruvate | cytosol | 4.4.1.8 | JX_bin_6_GM000563 | -
Adenosylhomocysteinase | S-Adenosyl-L-homocysteine + H2O <-> Adenosine + L-Homocysteine | cytosol | 3.3.1.1 | JX_bin_6_GM001113 | -
Cystathionine beta synthase | L-Homocysteine + L-Serine -> L-Cystathionine + H2O | cytosol | 4.2.1.22 | - | -
Homocysteine S-methyltransferase | S-Adenosyl-L-methionine + L-Homocysteine -> S-Adenosyl-L-homocysteine + H+ + L-Methionine | cytosol | 2.1.1.10 | JX_bin_6_GM001661 | -
S-adenosylhomocysteine nucleosidase | S-Adenosyl-L-homocysteine + H2O -> Adenine + S-Ribosyl-L-homocysteine | cytosol | 3.2.2.9 | JX_bin_6_GM001113 | -
S-ribosylhomocysteine cleavage enzyme | S-Ribosyl-L-homocysteine -> 4,5-dihydroxy-2,3-pentanedione + L-Homocysteine | cytosol | 4.4.1.21 | JX_bin_6_GM000004 | -
4,5-dihydroxy-2,3-pentanedione cyclization (spontaneous) | 4,5-dihydroxy-2,3-pentanedione -> H2O + 4-hydroxy-5-methyl-3(2H)-furanone | cytosol | - | none (spontaneous) | -
O succinylhomoserine lyase  H2S | Hydrogen sulfide + O-Succinyl-L-homoserine <-> L-Homocysteine + Succinate + H+ | cytosol | 2.5.1.-, 2.5.1.48 | - | -
Methionine adenosyltransferase | ATP + H2O + L-Methionine -> S-Adenosyl-L-methionine + Phosphate + Diphosphate | cytosol | 2.5.1.6 | JX_bin_6_GM000836 | -
Methionine oxidation (spontaneous) | Hydrogen peroxide + L-Methionine -> H2O + L-Methionine Sulfoxide | cytosol | - | none (spontaneous) | -
L-methionine-S-oxide reductase | L-Methionine Sulfoxide + Reduced thioredoxin -> H2O + L-Methionine + Oxidized thioredoxin | cytosol | 1.8.4.13, 1.8.4.14 | JX_bin_6_GM000197 or JX_bin_6_GM000204 or JX_bin_6_GM001107 or JX_bin_6_GM001443 or (JX_bin_6_GM000197 and JX_bin_6_GM000204) | -
Methionine oxidation 2 (spontaneous) | Hydrogen peroxide + L-Methionine -> H2O + L-methionine-R-sulfoxide | cytosol | - | none (spontaneous) | -
L-methionine-R-sulfoxide reductase | L-methionine-R-sulfoxide + Reduced thioredoxin -> H2O + L-Methionine + Oxidized thioredoxin | cytosol | 1.8.4.14 | JX_bin_6_GM000204 or JX_bin_6_GM001107 or JX_bin_6_GM001443 or (JX_bin_6_GM000204 and JX_bin_6_GM001443) | -